A KEGG organism pathway
Organism: Helicobacter pylori OK113 (Prokaryotes > Bacteria > Campylobacterota > Helicobacter)
Derived from the reference map by orthology, which does not show that the pathway is active here.

Reactions
  Acetyl-CoA <=> Acetoacetyl-CoA. 2 Acetyl-CoA <=> CoA + Acetoacetyl-CoA (R00238, EC 2.3.1.9). Catalysed by acetyl-CoA C-acetyltransferase: thl (HPOK113_0702).
  Acetoacetate <=> Acetoacetyl-CoA. Succinyl-CoA + Acetoacetate <=> Succinate + Acetoacetyl-CoA (R00410, EC 2.8.3.5). Catalysed by 3-oxoacid CoA-transferase subunit A: scoA (HPOK113_0703); 3-oxoacid CoA-transferase subunit B: scoB (HPOK113_0704).
  Succinate <=> Fumarate. Quinone + Succinate <=> Hydroquinone + Fumarate (R02164, EC 1.3.5.1). Catalysed by succinate dehydrogenase flavoprotein subunit: frdA (HPOK113_0200); succinate dehydrogenase iron-sulfur subunit: frdB (HPOK113_0199); succinate dehydrogenase subunit C: frdC (HPOK113_0201).
  Pyruvate => Acetyl-CoA. 2 Reduced ferredoxin + Acetyl-CoA + CO2 + 2 H+ <=> 2 Oxidized ferredoxin + Pyruvate + CoA (R01196, EC 1.2.7.11). Catalysed by 2-oxoglutarate/2-oxoacid ferredoxin oxidoreductase subunit alpha: oorA (HPOK113_0606); 2-oxoglutarate/2-oxoacid ferredoxin oxidoreductase subunit beta: oorB (HPOK113_0607).

Other genes on the map
  porG (HPOK113_1069): pyruvate flavodoxin oxidoreductase subunit gamma [K28728; EC 1.2.8.1]

This pathway is Butanoate metabolism - Helicobacter pylori OK113.
KEGG pathway hpyo00650
Class: Metabolism > Carbohydrate metabolism
